Metabolic pathways - Chromobacterium vaccinii (part 7 of 8)
KEGG pathway cvc01100
Organism: Chromobacterium vaccinii (Prokaryotes > Bacteria > Betaproteobacteria > Chromobacterium)
The steps and any description are KEGG's general ones. This genome's genes are matched to them by orthology.
Only part of this genome's gene assignments is listed here.

[Further reactions]
* 3',5'-Cyclic AMP <=> AMP. 3',5'-Cyclic AMP + H2O <=> AMP (R00191, EC 3.1.4.53). Catalysed by 3',5'-cyclic-AMP phosphodiesterase: BKX93_10800.
* dATP <=> dADP. dATP + Pyruvate <=> dADP + Phosphoenolpyruvate (R01138, EC 2.7.1.40). Catalysed by pyruvate kinase: BKX93_14175.
* dADP <=> dAMP. ATP + dAMP <=> ADP + dADP (R01547, EC 2.7.4.3). Catalysed by adenylate kinase: BKX93_07445.
* dAMP <=> Deoxyadenosine. dAMP + H2O <=> Deoxyadenosine + Orthophosphate (R02088, EC 3.1.3.5, 3.1.3.89). Catalysed by 5'-nucleotidase: BKX93_06150; 5'-nucleotidase: BKX93_06980; 5'/3'-nucleotidase: BKX93_09245; 5'-nucleotidase: BKX93_02095, BKX93_12485; 5'-nucleotidase / UDP-sugar diphosphatase: ushA.
* Deoxyadenosine <=> Deoxyinosine. Deoxyadenosine + H2O <=> Deoxyinosine + Ammonia (R02556, EC 3.5.4.4). Catalysed by adenosine deaminase: BKX93_12165.
* Deoxyadenosine <=> Adenine. Deoxyadenosine + Orthophosphate <=> Adenine + 2-Deoxy-D-ribose 1-phosphate (R02557, EC 2.4.2.1). Catalysed by purine-nucleoside phosphorylase: BKX93_09340.
* ATP <=> dATP. ATP + Formate <=> dATP + CO2 + H2O (R11634, EC 1.1.98.6). Catalysed by ribonucleoside-triphosphate reductase (formate): BKX93_02615.
* Methanesulfonic acid <=> Sulfite. Methanesulfonic acid + Reduced FMN + Oxygen <=> FMN + Sulfite + H2O + Formaldehyde (R10206, EC 1.14.14.34, 1.14.14.5). Catalysed by alkanesulfonate monooxygenase: BKX93_17160.
* L-Methionine <=> L-Methionine S-oxide. L-Methionine + Thioredoxin disulfide + H2O <=> L-Methionine S-oxide + Thioredoxin (R02025, EC 1.8.4.14). Catalysed by L-methionine (R)-S-oxide reductase: BKX93_00250, BKX93_02375.
* Cob(I)yrinate a,c diamide <=> Adenosyl cobyrinate a,c diamide. Cob(I)yrinate a,c diamide + ATP <=> Adenosyl cobyrinate a,c diamide + Triphosphate (R05220, EC 2.5.1.17). Catalysed by cob(I)alamin adenosyltransferase: BKX93_05275; cob(I)alamin adenosyltransferase: BKX93_20945.
* 1-(5'-Phosphoribosyl)-5-amino-4-imidazolecarboxamide <=> 5-Amino-4-imidazolecarboxyamide. 1-(5'-Phosphoribosyl)-5-amino-4-imidazolecarboxamide + Diphosphate <=> 5-Amino-4-imidazolecarboxyamide + 5-Phospho-alpha-D-ribose 1-diphosphate (R04378, EC 2.4.2.7). Catalysed by adenine phosphoribosyltransferase: BKX93_09685.
* Hypoxanthine <=> Deoxyinosine. Deoxyinosine + Orthophosphate <=> Hypoxanthine + 2-Deoxy-D-ribose 1-phosphate (R02748, EC 2.4.2.1). Catalysed by purine-nucleoside phosphorylase: BKX93_09340.
* IMP <=> Hypoxanthine. IMP + Diphosphate <=> Hypoxanthine + 5-Phospho-alpha-D-ribose 1-diphosphate (R01132, EC 2.4.2.8). Catalysed by hypoxanthine phosphoribosyltransferase: BKX93_10255.
* IMP <=> GMP. IMP + Ammonia + NADP+ <=> GMP + NADPH + H+ (R01134, EC 1.7.1.7). Catalysed by GMP reductase: BKX93_05325.
* Dimethylallyl diphosphate <=> tRNA containing 6-isopentenyladenosine. Dimethylallyl diphosphate + tRNA adenine <=> Diphosphate + tRNA containing 6-isopentenyladenosine (R01122, EC 2.5.1.75). Catalysed by tRNA dimethylallyltransferase: BKX93_07680.
* 3-Methyl-2-oxobutanoic acid <=> L-Valine. L-Valine + Pyruvate <=> 3-Methyl-2-oxobutanoic acid + L-Alanine (R01215, EC 2.6.1.66). Catalysed by alanine-synthesizing transaminase: BKX93_18025.
* 2-Oxobutanoate <=> Propanoyl-CoA. 2-Oxobutanoate + CoA <=> Propanoyl-CoA + Formate (R06987, EC 2.3.1.54). Catalysed by formate C-acetyltransferase: BKX93_20080.
* D-Fructose <=> D-Fructose 6-phosphate. ATP + D-Fructose <=> ADP + D-Fructose 6-phosphate (R00760, EC 2.7.1.4). Catalysed by fructokinase: BKX93_20145.
* D-Fructose 1-phosphate <=> Glycerone phosphate. D-Fructose 1-phosphate <=> Glycerone phosphate + D-Glyceraldehyde (R02568, EC 4.1.2.13). Catalysed by fructose-bisphosphate aldolase, class II: BKX93_14485.
* D-Fructose 1-phosphate <=> D-Fructose 1,6-bisphosphate. ATP + D-Fructose 1-phosphate <=> ADP + D-Fructose 1,6-bisphosphate (R13203, EC 2.7.1.56). Catalysed by 1-phosphofructokinase: BKX93_05970.
* D-Mannose <=> D-Mannose 6-phosphate. Protein N(pi)-phospho-L-histidine + D-Mannose <=> Protein histidine + D-Mannose 6-phosphate (R02630, EC 2.7.1.191). Catalysed by mannose PTS system EIIA component: BKX93_10905.
* D-Fructose <=> D-Fructose 1-phosphate. Protein N(pi)-phospho-L-histidine + D-Fructose <=> Protein histidine + D-Fructose 1-phosphate (R03232, EC 2.7.1.202). Catalysed by fructose PTS system EIIBC or EIIC component: BKX93_01420, BKX93_05975.
* alpha-D-Glucose <=> beta-D-Glucose (R01602, EC 5.1.3.3). Catalysed by aldose 1-epimerase: BKX93_20000.
* beta-D-Glucose <=> beta-D-Glucose 6-phosphate. ATP + beta-D-Glucose <=> ADP + beta-D-Glucose 6-phosphate (R01600, EC 2.7.1.2). Catalysed by glucokinase: BKX93_14700.
* alpha-D-Glucose <=> Dextrin. Dextrin + H2O <=> D-Glucose + Dextrin (R01791, EC 3.2.1.3). Catalysed by glucoamylase: BKX93_08205.
* alpha-D-Glucose 6-phosphate <=> alpha-D-Glucose. Protein N(pi)-phospho-L-histidine + D-Glucose <=> Protein histidine + alpha-D-Glucose 6-phosphate (R02738, EC 2.7.1.199). Catalysed by glucose PTS system EIICB or EIICBA component: BKX93_17935.
* CMP <=> Cytidine. CMP + H2O <=> Cytidine + Orthophosphate (R00511, EC 3.1.3.5). Catalysed by 5'-nucleotidase: BKX93_06150; 5'-nucleotidase: BKX93_06980; 5'/3'-nucleotidase: BKX93_09245; 5'-nucleotidase / UDP-sugar diphosphatase: ushA.
* Cytidine <=> Uridine. Cytidine + H2O <=> Uridine + Ammonia (R01878, EC 3.5.4.5). Catalysed by cytidine deaminase: BKX93_03685.
* CMP <=> Cytidine. ATP + Cytidine <=> ADP + CMP (R00513, EC 2.7.1.48). Catalysed by uridine kinase: BKX93_18490.
* CMP <=> Cytidine. UTP + Cytidine <=> UDP + CMP (R00516). Catalysed by uridine kinase: BKX93_18490.
* CMP <=> Cytidine. GTP + Cytidine <=> GDP + CMP (R00517, EC 2.7.1.48). Catalysed by uridine kinase: BKX93_18490.
* CMP <=> Cytidine. dATP + Cytidine <=> dADP + CMP (R01548). Catalysed by uridine kinase: BKX93_18490.
* CMP <=> Cytidine. dGTP + Cytidine <=> dGDP + CMP (R02091). Catalysed by uridine kinase: BKX93_18490.
* CMP <=> Cytidine. dCTP + Cytidine <=> dCDP + CMP (R02371). Catalysed by uridine kinase: BKX93_18490.
* CMP <=> Cytidine. dUTP + Cytidine <=> dUDP + CMP (R02372). Catalysed by uridine kinase: BKX93_18490.
* CDP <=> CMP. ATP + CMP <=> ADP + CDP (R00512, EC 2.7.4.25). Catalysed by CMP/dCMP kinase: BKX93_05940.
* dCTP <=> dCMP. dCTP + H2O <=> dCMP + Diphosphate (R01668, EC 3.6.1.12). Catalysed by dCTP diphosphatase: BKX93_11315.
* dCTP <=> dUTP. dCTP + H2O <=> dUTP + Ammonia (R02325, EC 3.5.4.13). Catalysed by dCTP deaminase: BKX93_08645.
* dUDP <=> dUMP. ATP + dUMP <=> ADP + dUDP (R02098, EC 2.7.4.9). Catalysed by dTMP kinase: BKX93_09455.
* dUTP <=> UTP. UTP + Formate <=> dUTP + CO2 + H2O (R11635, EC 1.1.98.6). Catalysed by ribonucleoside-triphosphate reductase (formate): BKX93_02615.
* CTP <=> dCTP. CTP + Formate <=> dCTP + CO2 + H2O (R11636, EC 1.1.98.6). Catalysed by ribonucleoside-triphosphate reductase (formate): BKX93_02615.
* D-Serine <=> Pyruvate. D-Serine <=> Pyruvate + Ammonia (R00221, EC 4.3.1.18). Catalysed by D-serine dehydratase: BKX93_03740.
* L-Serine <=> Dehydroalanine. L-Serine <=> Dehydroalanine + H2O (R00590, EC 4.3.1.17). Catalysed by L-serine dehydratase: BKX93_05050, BKX93_20065.
* L-Serine <=> L-Cysteine. L-Serine + Hydrogen sulfide <=> L-Cysteine + H2O (R00891, EC 4.2.1.22). Catalysed by cystathionine beta-synthase: BKX93_07715.
* L-Serine <=> 5,10-Methylenetetrahydromethanopterin. L-Serine + 5,6,7,8-Tetrahydromethanopterin <=> 5,10-Methylenetetrahydromethanopterin + Glycine + H2O (R09099, EC 2.1.2.1). Catalysed by glycine hydroxymethyltransferase: glyA.
* D-Glycerate <=> 2-Hydroxy-3-oxopropanoate. D-Glycerate + NAD+ <=> 2-Hydroxy-3-oxopropanoate + NADH + H+ (R01745, EC 1.1.1.60). Catalysed by 2-hydroxy-3-oxopropionate reductase: BKX93_10105.
* D-Glycerate <=> 2-Hydroxy-3-oxopropanoate. D-Glycerate + NADP+ <=> 2-Hydroxy-3-oxopropanoate + NADPH + H+ (R01747, EC 1.1.1.60). Catalysed by 2-hydroxy-3-oxopropionate reductase: BKX93_10105.
* Chitin <=> N-Acetyl-D-glucosamine. Chitin + H2O <=> N-Acetyl-D-glucosamine + Chitin (R01206, EC 3.2.1.14). Catalysed by chitinase: BKX93_05390, BKX93_07315, BKX93_16235, BKX93_18290, BKX93_20225.
* N-Acetyl-D-glucosamine <=> N-Acetyl-alpha-D-glucosamine 1-phosphate. N-Acetyl-D-glucosamine + ATP <=> N-Acetyl-alpha-D-glucosamine 1-phosphate + ADP (R08968, EC 2.7.1.162, 2.7.1.-). Catalysed by N-acetylmuramate 1-kinase: BKX93_16300.
* Chitosan <=> D-Glucosaminide. Chitosan + H2O <=> D-Glucosaminide + Chitosan (R02833, EC 3.2.1.132). Catalysed by chitosanase: BKX93_10435.
* Chitin <=> Chitobiose. Chitin + H2O <=> Chitobiose + Chitin (R02334, EC 3.2.1.14). Catalysed by chitinase: BKX93_05390, BKX93_07315, BKX93_16235, BKX93_18290, BKX93_20225.
* Chitobiose <=> N-Acetyl-D-glucosamine. Chitobiose + H2O <=> 2 N-Acetyl-D-glucosamine (R00022, EC 3.2.1.52). Catalysed by beta-N-acetylhexosaminidase: BKX93_00605, BKX93_14120; hexosaminidase: BKX93_20610.
* Uroporphyrinogen I <=> Coproporphyrinogen I. Uroporphyrinogen I <=> Coproporphyrinogen I + 4 CO2 (R04972, EC 4.1.1.37). Catalysed by uroporphyrinogen decarboxylase: BKX93_18705.
* Protoporphyrin <=> Magnesium protoporphyrin. ATP + Protoporphyrin + Magnesium cation + H2O <=> ADP + Orthophosphate + Magnesium protoporphyrin + 2 H+ (R03877, EC 6.6.1.1). Catalysed by magnesium chelatase subunit D: BKX93_21010.
* Heme <=> Heme O. Heme + H2O + trans,trans-Farnesyl diphosphate <=> Heme O + Diphosphate (R07411, EC 2.5.1.141). Catalysed by heme o synthase: BKX93_10545, BKX93_12315.
* Heme O <=> Heme A. Heme O + H2O + 2 Acceptor <=> Heme A + 2 Reduced acceptor (R07412, EC 1.17.99.9). Catalysed by heme a synthase: BKX93_12320.
* Hydroxyproline <=> L-1-Pyrroline-3-hydroxy-5-carboxylate. Hydroxyproline + NAD+ <=> L-1-Pyrroline-3-hydroxy-5-carboxylate + NADH + H+ (R03291, EC 1.5.1.2). Catalysed by pyrroline-5-carboxylate reductase: BKX93_14535.
* Hydroxyproline <=> L-1-Pyrroline-3-hydroxy-5-carboxylate. Hydroxyproline + NADP+ <=> L-1-Pyrroline-3-hydroxy-5-carboxylate + NADPH + H+ (R03293, EC 1.5.1.2). Catalysed by pyrroline-5-carboxylate reductase: BKX93_14535.
* alpha-D-Ribose 1-phosphate <=> D-Ribose 5-phosphate (R01057, EC 5.4.2.2, 5.4.2.7). Catalysed by phosphopentomutase: BKX93_09345; phosphomannomutase / phosphoglucomutase: BKX93_00825.
* UMP <=> Uridine. UMP + H2O <=> Uridine + Orthophosphate (R00963, EC 3.1.3.5). Catalysed by 5'-nucleotidase: BKX93_06150; 5'-nucleotidase: BKX93_06980; 5'/3'-nucleotidase: BKX93_09245; 5'-nucleotidase / UDP-sugar diphosphatase: ushA.
* UMP <=> Uracil. UMP + Diphosphate <=> Uracil + 5-Phospho-alpha-D-ribose 1-diphosphate (R00966, EC 2.4.2.9). Catalysed by uracil phosphoribosyltransferase: BKX93_08970.
* UMP <=> Uridine. UTP + Uridine <=> UDP + UMP (R00967). Catalysed by uridine kinase: BKX93_18490.
* UMP <=> Uridine. GTP + Uridine <=> GDP + UMP (R00968, EC 2.7.1.48). Catalysed by uridine kinase: BKX93_18490.
* UMP <=> Uridine. ITP + Uridine <=> IDP + UMP (R00970). Catalysed by uridine kinase: BKX93_18490.
* UMP <=> Uridine. dGTP + Uridine <=> dGDP + UMP (R01880). Catalysed by uridine kinase: BKX93_18490.
* UMP <=> Uridine. dTTP + Uridine <=> dTDP + UMP (R02097). Catalysed by uridine kinase: BKX93_18490.
* UMP <=> Uridine. dCTP + Uridine <=> dCDP + UMP (R02327). Catalysed by uridine kinase: BKX93_18490.
* UMP <=> Uridine. dUTP + Uridine <=> dUDP + UMP (R02332). Catalysed by uridine kinase: BKX93_18490.
* Thiamin diphosphate <=> Thiamin monophosphate. Thiamin diphosphate + H2O <=> Thiamin monophosphate + Orthophosphate (R00615, EC 3.6.1.-). Catalysed by ribosome biogenesis GTPase / thiamine phosphate phosphatase: BKX93_00635, BKX93_02385.
* Thiamin diphosphate <=> Thiamin triphosphate. Thiamin diphosphate + ADP <=> Thiamin triphosphate + AMP (R11319, EC 2.7.4.3). Catalysed by adenylate kinase: BKX93_07445.
* 1-Phosphatidyl-D-myo-inositol <=> Inositol 1-phosphate. 1-Phosphatidyl-D-myo-inositol + H2O <=> Inositol 1-phosphate + 1,2-Diacyl-sn-glycerol (R03332, EC 3.1.4.3). Catalysed by phospholipase C: BKX93_11020.
* Inositol 1-phosphate <=> myo-Inositol. Inositol 1-phosphate + H2O <=> myo-Inositol + Orthophosphate (R01185, EC 3.1.3.25). Catalysed by myo-inositol-1(or 4)-monophosphatase: BKX93_09120, BKX93_13615.
* Menaquinone <=> Menaquinol. Menaquinone + H+ + NADH <=> Menaquinol + NAD+ (R02964, EC 1.6.5.2). Catalysed by NAD(P)H dehydrogenase (quinone): BKX93_13500; NAD(P)H dehydrogenase (quinone): BKX93_10930.
* 2-Polyprenyl-6-methoxy-1,4-benzoquinone <=> 2-Polyprenyl-3-methyl-6-methoxy-1,4-benzoquinone. 2-Polyprenyl-6-methoxy-1,4-benzoquinone + S-Adenosyl-L-methionine <=> 2-Polyprenyl-3-methyl-6-methoxy-1,4-benzoquinone + S-Adenosyl-L-homocysteine (R08774). Catalysed by demethylmenaquinone methyltransferase / 2-methoxy-6-polyprenyl-1,4-benzoquinol methylase: BKX93_17995.
* 2-Polyprenyl-3-methyl-6-methoxy-1,4-benzoquinone <=> 2-Polyprenyl-3-methyl-5-hydroxy-6-methoxy-1,4-benzoquinone. 2-Polyprenyl-3-methyl-6-methoxy-1,4-benzoquinone + Reduced acceptor + Oxygen <=> 2-Polyprenyl-3-methyl-5-hydroxy-6-methoxy-1,4-benzoquinone + Acceptor + H2O (R08775, EC 1.14.13.-). Catalysed by 3-demethoxyubiquinol 3-hydroxylase: ubiF; 3-demethoxyubiquinol 3-hydroxylase: BKX93_07590.
* Links Ubiquinol and Ubiquinone. 2 Ubiquinol + Oxygen + 4 H+ <=> 2 Ubiquinone + 2 H2O + 4 H+ (R11325, EC 7.1.1.7). Catalysed by cytochrome bd ubiquinol oxidase subunit I: BKX93_02185, BKX93_09060; cytochrome bd ubiquinol oxidase subunit II: BKX93_02180, BKX93_09055.
* Links Ubiquinol and Ubiquinone. 2 Ubiquinol + Oxygen + 8 H+ <=> 2 Ubiquinone + 2 H2O + 8 H+ (R11335, EC 7.1.1.3). Catalysed by cytochrome o ubiquinol oxidase subunit II: BKX93_10565; cytochrome o ubiquinol oxidase subunit I: BKX93_10560.
* meso-2,6-Diaminoheptanedioate <=> UDP-N-acetylmuramoyl-L-alanyl-gamma-D-glutamyl-meso-2,6-diaminopimelate. ATP + UDP-N-acetylmuramoyl-L-alanyl-D-glutamate + meso-2,6-Diaminoheptanedioate <=> ADP + Orthophosphate + UDP-N-acetylmuramoyl-L-alanyl-gamma-D-glutamyl-meso-2,6-diaminopimelate (R02788, EC 6.3.2.13). Catalysed by UDP-N-acetylmuramoyl-L-alanyl-D-glutamate--2,6-diaminopimelate ligase: BKX93_15620.
* UDP-N-acetylmuramoyl-L-alanyl-gamma-D-glutamyl-meso-2,6-diaminopimelate <=> UDP-N-acetylmuramoyl-L-alanyl-D-glutamyl-6-carboxy-L-lysyl-D-alanyl-D-alanine. ATP + UDP-N-acetylmuramoyl-L-alanyl-gamma-D-glutamyl-meso-2,6-diaminopimelate + D-Alanyl-D-alanine <=> ADP + Orthophosphate + UDP-N-acetylmuramoyl-L-alanyl-D-glutamyl-6-carboxy-L-lysyl-D-alanyl-D-alanine (R04617, EC 6.3.2.10). Catalysed by UDP-N-acetylmuramoyl-tripeptide--D-alanyl-D-alanine ligase: BKX93_15625.
* UDP-N-acetylmuramoyl-L-alanyl-D-glutamyl-6-carboxy-L-lysyl-D-alanyl-D-alanine <=> Undecaprenyl-diphospho-N-acetylmuramoyl-L-alanyl-D-glutamyl-meso-2,6-diaminopimeloyl-D-alanyl-D-alanine. UDP-N-acetylmuramoyl-L-alanyl-D-glutamyl-6-carboxy-L-lysyl-D-alanyl-D-alanine + di-trans,poly-cis-Undecaprenyl phosphate <=> UMP + Undecaprenyl-diphospho-N-acetylmuramoyl-L-alanyl-D-glutamyl-meso-2,6-diaminopimeloyl-D-alanyl-D-alanine (R05630, EC 2.7.8.13). Catalysed by phospho-N-acetylmuramoyl-pentapeptide-transferase: BKX93_15630.
* Undecaprenyl-diphospho-N-acetylmuramoyl-L-alanyl-D-glutamyl-meso-2,6-diaminopimeloyl-D-alanyl-D-alanine <=> Undecaprenyl-diphospho-N-acetylmuramoyl-(N-acetylglucosamine)-L-alanyl-D-glutamyl-meso-2,6-diaminopimeloyl-D-alanyl-D-alanine. Undecaprenyl-diphospho-N-acetylmuramoyl-L-alanyl-D-glutamyl-meso-2,6-diaminopimeloyl-D-alanyl-D-alanine + UDP-N-acetyl-alpha-D-glucosamine <=> Undecaprenyl-diphospho-N-acetylmuramoyl-(N-acetylglucosamine)-L-alanyl-D-glutamyl-meso-2,6-diaminopimeloyl-D-alanyl-D-alanine + UDP (R05032, EC 2.4.1.227). Catalysed by UDP-N-acetylglucosamine--N-acetylmuramyl-(pentapeptide) pyrophosphoryl-undecaprenol N-acetylglucosamine transferase: BKX93_15645.
* alpha,alpha'-Trehalose 6-phosphate <=> D-Glucose. H2O + alpha,alpha'-Trehalose 6-phosphate <=> D-Glucose + D-Glucose 6-phosphate (R00837, EC 3.2.1.93). Catalysed by trehalose-6-phosphate hydrolase: BKX93_07230.
* UDP-glucose <=> Cellulose. UDP-glucose + Cellulose <=> UDP + Cellulose (R02889, EC 2.4.1.12). Catalysed by cellulose synthase (UDP-forming): BKX93_03935.
* (Indol-3-yl)acetamide <=> Indole-3-acetate. (Indol-3-yl)acetamide + H2O <=> Indole-3-acetate + Ammonia (R03096, EC 3.5.1.4). Catalysed by amidase: BKX93_08265, BKX93_08590, BKX93_10955.
* 3-Hydroxyanthranilate <=> Cinnavalininate. 2 3-Hydroxyanthranilate + 4 Oxygen <=> Cinnavalininate + 2 Superoxide + 2 Hydrogen peroxide + 2 H+ (R02670, EC 1.11.1.6). Catalysed by catalase: BKX93_03200, BKX93_08615.
* Nicotinate D-ribonucleotide <=> Nicotinate. Nicotinate D-ribonucleotide + Diphosphate + ADP + Orthophosphate <=> Nicotinate + 5-Phospho-alpha-D-ribose 1-diphosphate + ATP + H2O + H+ (R01724, EC 6.3.4.21). Catalysed by nicotinate phosphoribosyltransferase: BKX93_07850.
* Nicotinate <=> Nicotinamide. Nicotinamide + H2O <=> Nicotinate + Ammonia (R01268, EC 3.5.1.19). Catalysed by nicotinamidase/pyrazinamidase: BKX93_19245.
* Nicotinate D-ribonucleotide <=> Deamino-NAD+. Deamino-NAD+ + H2O <=> AMP + Nicotinate D-ribonucleotide (R03004, EC 3.6.1.22). Catalysed by NAD+ diphosphatase: BKX93_05210.
* Nicotinate D-ribonucleotide <=> Nicotinate D-ribonucleoside. Nicotinate D-ribonucleotide + H2O <=> Nicotinate D-ribonucleoside + Orthophosphate (R03346, EC 3.1.3.5). Catalysed by 5'-nucleotidase: BKX93_06150; 5'-nucleotidase: BKX93_06980; 5'/3'-nucleotidase: BKX93_09245; 5'-nucleotidase / UDP-sugar diphosphatase: ushA.
* Nicotinate D-ribonucleoside <=> Nicotinate. Nicotinate D-ribonucleoside + Orthophosphate <=> Nicotinate + alpha-D-Ribose 1-phosphate + H+ (R02295, EC 2.4.2.1). Catalysed by purine-nucleoside phosphorylase: BKX93_09340.
* NAD+ <=> NADP+. ATP + NAD+ <=> ADP + NADP+ (R00104, EC 2.7.1.23). Catalysed by NAD+ kinase: BKX93_02130.
* NAD+ <=> Nicotinamide. NAD+ + Histone N6-acetyl-L-lysine + H2O <=> Nicotinamide + Histone-L-lysine + O-Acetyl-ADP-ribose + H+ (R10633, EC 2.3.1.286). Catalysed by NAD-dependent protein deacetylase/lipoamidase: BKX93_13950.
* NAD+ <=> Nicotinamide. NAD+ + Protein N6-acetyl-L-lysine + H2O <=> Nicotinamide + Protein lysine + O-Acetyl-ADP-ribose + H+ (R10634, EC 2.3.1.286). Catalysed by NAD-dependent protein deacetylase/lipoamidase: BKX93_13950.
* NAD+ <=> NADP+. NADPH + NAD+ + H+ <=> NADP+ + NADH + H+ (R13176, EC 7.1.1.1). Catalysed by proton-translocating NAD(P)+ transhydrogenase subunit alpha: BKX93_14930, BKX93_14935; proton-translocating NAD(P)+ transhydrogenase subunit beta: BKX93_14940.
* dGDP <=> dGTP. dGTP + Pyruvate <=> dGDP + Phosphoenolpyruvate (R01858, EC 2.7.1.40). Catalysed by pyruvate kinase: BKX93_14175.
* dGDP <=> dGMP. ATP + dGMP <=> ADP + dGDP (R02090, EC 2.7.4.8). Catalysed by guanylate kinase: BKX93_09675.
* dCDP <=> dCMP. ATP + dCMP <=> ADP + dCDP (R01665, EC 2.7.4.25). Catalysed by CMP/dCMP kinase: BKX93_05940.
* dCDP <=> dCMP. dCDP + H2O <=> dCMP + Orthophosphate (R01667, EC 3.6.1.12). Catalysed by dCTP diphosphatase: BKX93_11315.
* L-Alanine <=> Pyruvate. L-Alanine + NAD+ + H2O <=> Pyruvate + Ammonia + NADH + H+ (R00396, EC 1.4.1.1). Catalysed by alanine dehydrogenase: BKX93_00340.
* L-Alanine <=> D-Alanine (R00401, EC 5.1.1.1). Catalysed by alanine racemase: BKX93_09780, BKX93_22740.
* Formate <=> CO2. Formate + NAD+ <=> H+ + CO2 + NADH (R00519, EC 1.17.1.9). Catalysed by formate dehydrogenase major subunit: BKX93_10020.
* L-Citrulline <=> L-Arginine. L-Arginine + H2O <=> L-Citrulline + Ammonia (R00552, EC 3.5.3.6). Catalysed by arginine deiminase: BKX93_09725.
* 4-Guanidinobutanamide <=> 4-Guanidinobutanoate. 4-Guanidinobutanamide + H2O <=> 4-Guanidinobutanoate + Ammonia (R03180, EC 3.5.1.4). Catalysed by amidase: BKX93_08265, BKX93_08590, BKX93_10955.
* Indole <=> L-Tryptophan. L-Tryptophan + H2O <=> Indole + Pyruvate + Ammonia (R00673, EC 4.1.99.1). Catalysed by tryptophanase: tnaA (BKX93_18915).
* Indole <=> L-Tryptophan. L-Serine + Indole <=> L-Tryptophan + H2O (R00674, EC 4.2.1.20). Catalysed by tryptophan synthase alpha chain: BKX93_04325; tryptophan synthase beta chain: BKX93_04330.
* Pyridoxal phosphate <=> Pyridoxamine phosphate. Pyridoxamine phosphate + H2O + Oxygen <=> Pyridoxal phosphate + Ammonia + Hydrogen peroxide (R00277, EC 1.4.3.5). Catalysed by pyridoxamine 5'-phosphate oxidase: BKX93_15145.
* D-Gluconic acid <=> 6-Phospho-D-gluconate. ATP + D-Gluconic acid <=> ADP + 6-Phospho-D-gluconate (R01737, EC 2.7.1.12). Catalysed by gluconokinase: BKX93_05480.
* O-Phospho-L-serine <=> L-Cysteine. O-Phospho-L-serine + Hydrogen sulfide <=> L-Cysteine + Orthophosphate (R07274, EC 2.5.1.47). Catalysed by cysteine synthase: BKX93_08675, BKX93_08850.
* Thymine <=> Thymidine. Thymidine + Orthophosphate <=> Thymine + 2-Deoxy-D-ribose 1-phosphate (R01570, EC 2.4.2.4). Catalysed by thymidine phosphorylase: BKX93_09350.
* Thymidine <=> dTMP. ATP + Thymidine <=> ADP + dTMP (R01567, EC 2.7.1.21). Catalysed by thymidine kinase: BKX93_02265.
* Thymidine <=> dTMP. dTMP + H2O <=> Thymidine + Orthophosphate (R01569, EC 3.1.3.5, 3.1.3.89). Catalysed by 5'-nucleotidase: BKX93_06150; 5'-nucleotidase: BKX93_06980; 5'/3'-nucleotidase: BKX93_09245; 5'-nucleotidase: BKX93_02095, BKX93_12485; 5'-nucleotidase / UDP-sugar diphosphatase: ushA.
* 7,8-Diaminononanoate <=> 8-Amino-7-(carboxyamino)nonanoate. 7,8-Diaminononanoate + CO2 <=> 8-Amino-7-(carboxyamino)nonanoate (R12933, EC 6.3.3.3). Catalysed by dethiobiotin synthetase: BKX93_12360.
* 3-Hydroxypimeloyl-CoA <=> 3-Oxopimeloyl-CoA. 3-Hydroxypimeloyl-CoA + NAD+ <=> 3-Oxopimeloyl-CoA + NADH + H+ (R05305, EC 1.1.1.35). Catalysed by 3-hydroxyacyl-CoA dehydrogenase: BKX93_04140.
* 3-Oxopimeloyl-CoA <=> Glutaryl-CoA. 3-Oxopimeloyl-CoA + CoA <=> Glutaryl-CoA + Acetyl-CoA (R05586, EC 2.3.1.16). Catalysed by acetyl-CoA acyltransferase: BKX93_04135.
* Biotin <=> Biotinyl-5'-AMP. ATP + Biotin <=> Diphosphate + Biotinyl-5'-AMP (R01074, EC 6.3.4.15). Catalysed by BirA family transcriptional regulator, biotin operon repressor / biotin---[acetyl-CoA-carboxylase] ligase: BKX93_12940.
* Biotinyl-5'-AMP <=> Holo-[carboxylase]. Biotinyl-5'-AMP + Apo-[carboxylase] <=> AMP + Holo-[carboxylase] (R05145, EC 6.3.4.15). Catalysed by BirA family transcriptional regulator, biotin operon repressor / biotin---[acetyl-CoA-carboxylase] ligase: BKX93_12940.
* HCO3- <=> CO2. HCO3- + H+ <=> CO2 + H2O (R10092, EC 4.2.1.1). Catalysed by carbonic anhydrase: BKX93_12780, BKX93_22540.
* Starch <=> alpha-D-Glucose. Starch + H2O <=> D-Glucose + Starch (R01790, EC 3.2.1.3). Catalysed by glucoamylase: BKX93_08205.
* S-Adenosyl-L-homocysteine <=> S-Inosyl-L-homocysteine. S-Adenosyl-L-homocysteine + H2O <=> S-Inosyl-L-homocysteine + Ammonia (R00193, EC 3.5.4.28). Catalysed by 5-methylthioadenosine/S-adenosylhomocysteine deaminase: BKX93_18255.
* 7,8-Dihydrobiopterin <=> Biopterin. 7,8-Dihydrobiopterin + NADP+ <=> Biopterin + NADPH + H+ (R12644, EC 1.5.1.33). Catalysed by pteridine reductase: BKX93_16790.
* Tetrahydrobiopterin <=> Biopterin. Tetrahydrobiopterin + 2 NADP+ <=> Biopterin + 2 NADPH + 2 H+ (R01812, EC 1.5.1.33). Catalysed by pteridine reductase: BKX93_16790.
* Tetrahydrobiopterin <=> 4a-Hydroxytetrahydrobiopterin. L-Phenylalanine + Tetrahydrobiopterin + Oxygen <=> L-Tyrosine + 4a-Hydroxytetrahydrobiopterin (R07211, EC 1.14.16.1). Catalysed by phenylalanine-4-hydroxylase: BKX93_06635.
* 4a-Hydroxytetrahydrobiopterin <=> Dihydrobiopterin. 4a-Hydroxytetrahydrobiopterin <=> Dihydrobiopterin + H2O (R04734, EC 4.2.1.96). Catalysed by 4a-hydroxytetrahydrobiopterin dehydratase: BKX93_02390.
* Tetrahydrobiopterin <=> 7,8-Dihydrobiopterin. Tetrahydrobiopterin + NADP+ <=> 7,8-Dihydrobiopterin + NADPH + H+ (R11765, EC 1.5.1.3, 1.5.1.33). Catalysed by dihydrofolate reductase: BKX93_18240; pteridine reductase: BKX93_16790.
* O-Acetyl-L-serine <=> S-Sulfo-L-cysteine. O-Acetyl-L-serine + Thiosulfate <=> S-Sulfo-L-cysteine + Acetate (R03132, EC 2.5.1.144). Catalysed by S-sulfo-L-cysteine synthase (O-acetyl-L-serine-dependent): BKX93_05855.
* N-Acylsphingosine <=> Sphingomyelin. Sphingomyelin + H2O <=> N-Acylsphingosine + Choline phosphate (R02541, EC 3.1.4.12). Catalysed by sphingomyelin phosphodiesterase: BKX93_07120.
* Reduced FMN <=> FMN. Reduced FMN + NADP+ <=> FMN + NADPH + H+ (R05706, EC 1.5.1.39). Catalysed by FMN reductase [NAD(P)H]: BKX93_08250.
* Reduced FMN <=> Dimethylbenzimidazole. Reduced FMN + Oxygen <=> Dimethylbenzimidazole + D-Erythrose 4-phosphate + H2O (R09083, EC 1.13.11.79). Catalysed by 5,6-dimethylbenzimidazole synthase: BKX93_20935.
* Reduced FMN <=> Prenylated FMNH2. Dimethylallyl phosphate + Reduced FMN <=> Prenylated FMNH2 + Orthophosphate (R11225, EC 2.5.1.129). Catalysed by flavin prenyltransferase: BKX93_07415.
* S-(Hydroxymethyl)glutathione <=> S-Formylglutathione. S-(Hydroxymethyl)glutathione + NAD+ <=> S-Formylglutathione + NADH + H+ (R06983, EC 1.1.1.284). Catalysed by S-(hydroxymethyl)glutathione dehydrogenase / alcohol dehydrogenase: BKX93_11670.
* S-Formylglutathione <=> Formate. S-Formylglutathione + H2O <=> Formate + Glutathione (R00527, EC 3.1.2.12). Catalysed by S-formylglutathione hydrolase: BKX93_11675.
* Molybdoenzyme molybdenum cofactor <=> Guanylyl molybdenum cofactor. Molybdoenzyme molybdenum cofactor + GTP <=> Guanylyl molybdenum cofactor + Diphosphate (R11581, EC 2.7.7.77). Catalysed by molybdenum cofactor guanylyltransferase: BKX93_21360.
* Molybdoenzyme molybdenum cofactor <=> Cytidylyl molybdenum cofactor. Molybdoenzyme molybdenum cofactor + CTP <=> Cytidylyl molybdenum cofactor + Diphosphate (R11582, EC 2.7.7.76). Catalysed by molybdenum cofactor cytidylyltransferase: BKX93_21610.
* Protodeoxyviolaceinic acid <=> Protoviolaceinic acid. Protodeoxyviolaceinic acid + NADH + H+ + Oxygen <=> Protoviolaceinic acid + NAD+ + H2O (R11158, EC 1.14.13.217). Catalysed by protodeoxyviolaceinate monooxygenase: BKX93_07100.
* Protoviolaceinic acid <=> Violaceinic acid. Protoviolaceinic acid + Oxygen + NADH + H+ <=> Violaceinic acid + NAD+ + H2O (R11373, EC 1.14.13.224). Catalysed by violacein synthase: BKX93_07105.
* 5-Oxoproline <=> L-Glutamate. ATP + 5-Oxoproline + 2 H2O <=> ADP + Orthophosphate + L-Glutamate (R00251, EC 3.5.2.9). Catalysed by 5-oxoprolinase (ATP-hydrolysing) subunit A: BKX93_06615; 5-oxoprolinase (ATP-hydrolysing) subunit B: BKX93_06605; 5-oxoprolinase (ATP-hydrolysing) subunit C: BKX93_06610.
* Propanoate <=> Propanoyl-CoA. ATP + Propanoate + CoA <=> AMP + Diphosphate + Propanoyl-CoA (R00925, EC 6.2.1.1). Catalysed by acetyl-CoA synthetase: BKX93_07155.
* Propanoate <=> Propanoyl phosphate. ATP + Propanoate <=> ADP + Propanoyl phosphate (R01353, EC 2.7.2.1). Catalysed by acetate kinase: BKX93_09555, BKX93_20835.
* D-Tagatose 6-phosphate <=> D-Tagatose 1,6-bisphosphate. D-Tagatose 6-phosphate + ATP <=> D-Tagatose 1,6-bisphosphate + ADP (R03236, EC 2.7.1.11). Catalysed by ATP-dependent phosphofructokinase / diphosphate-dependent phosphofructokinase: BKX93_21935.
* myo-Inositol 4-phosphate <=> myo-Inositol. myo-Inositol 4-phosphate + H2O <=> myo-Inositol + Orthophosphate (R01186, EC 3.1.3.25). Catalysed by myo-inositol-1(or 4)-monophosphatase: BKX93_09120, BKX93_13615.
* Agmatine <=> N-Carbamoylputrescine. Agmatine + H2O <=> N-Carbamoylputrescine + Ammonia (R01416, EC 3.5.3.12). Catalysed by agmatine deiminase: BKX93_07035, BKX93_10945.
* Putrescine <=> N-Acetylputrescine. Acetyl-CoA + Putrescine <=> CoA + N-Acetylputrescine (R01154, EC 2.3.1.57). Catalysed by diamine N-acetyltransferase: BKX93_19815.
* Putrescine <=> 4-Aminobutyraldehyde. Putrescine + 2-Oxoglutarate <=> 4-Aminobutyraldehyde + L-Glutamate (R01155, EC 2.6.1.82). Catalysed by putrescine aminotransferase: BKX93_08585.
* Putrescine <=> 4-Aminobutyraldehyde. Putrescine + Pyruvate <=> 4-Aminobutyraldehyde + L-Alanine (R08714, EC 2.6.1.113). Catalysed by putrescine---pyruvate transaminase: BKX93_00355.
* Spermidine <=> 1,3-Diaminopropane + 4-Aminobutyraldehyde. Spermidine + Oxygen + H2O <=> 1,3-Diaminopropane + 4-Aminobutyraldehyde + Hydrogen peroxide (R01914, EC 1.5.99.6). Catalysed by spermidine dehydrogenase: BKX93_05980.
* Spermidine <=> 1,3-Diaminopropane + 4-Aminobutyraldehyde. Spermidine + Acceptor + H2O <=> 1,3-Diaminopropane + 4-Aminobutyraldehyde + Reduced acceptor (R01915, EC 1.5.99.6). Catalysed by spermidine dehydrogenase: BKX93_05980.
* 3,4-Dihydroxymandelaldehyde <=> 3,4-Dihydroxyphenylethyleneglycol. 3,4-Dihydroxyphenylethyleneglycol + NAD+ <=> 3,4-Dihydroxymandelaldehyde + NADH + H+ (R04880, EC 1.1.1.1). Catalysed by S-(hydroxymethyl)glutathione dehydrogenase / alcohol dehydrogenase: BKX93_11670; acetaldehyde dehydrogenase / alcohol dehydrogenase: BKX93_18790; alcohol dehydrogenase: BKX93_04180.
* L-Glutamate 5-semialdehyde <=> L-Glutamate. L-Glutamate 5-semialdehyde + NAD+ + H2O <=> L-Glutamate + NADH + H+ (R00245, EC 1.2.1.88). Catalysed by RHH-type transcriptional regulator, proline utilization regulon repressor / proline dehydrogenase / delta 1-pyrroline-5-carboxylate dehydrogenase: putA.
* 3'-Phosphoadenylyl sulfate <=> Adenylyl sulfate. 3'-Phosphoadenylyl sulfate + H2O <=> Adenylyl sulfate + Orthophosphate (R00508, EC 3.1.3.7). Catalysed by 3'(2'), 5'-bisphosphate nucleotidase: BKX93_21055.
* sn-Glycerol 3-phosphate <=> Glycerone phosphate. sn-Glycerol 3-phosphate + NAD+ <=> Glycerone phosphate + NADH + H+ (R00842, EC 1.1.1.94). Catalysed by glycerol-3-phosphate dehydrogenase (NAD(P)+): BKX93_18735.
